MetaCyc:L-citrulline biosynthesis in an organism or community that the file does not name
Subsystem of Model Exported from COBRA Toolbox (emilpaulitz/PCM), a genome-scale metabolic model of an organism or community that the file does not name. It holds 5 reactions and 6 genes.

- H2O, water + Glutamine → Ammonia + Glutamate in the chloroplast. L-glutamine amidohydrolase (EC 1.4.7.1, 2.6.1.85, 6.3.4.2, 6.3.5.5), encoded by ATSus_1_2G28100 or ATSus_1_2G40180 or ATSus_1_5G13010 or ATSus_1_5G52260.
- alpha-Ketoglutarate, 2-Oxoglutarate + L-Ornithine + H+, proton ⇌ Glutamate + L-glutamic in the chloroplast. L-ornithine:2-oxo-acid aminotransferase (EC 2.6.1.13), no gene assigned. Evidence and GPR from Uniprot or BRENDA
- L-glutamic ⇌ H2O, water + H+, proton + (S)-1-pyrroline-5-carboxylate in the chloroplast. (spontaneous), no gene assigned.
- H2O, water + L-Arginine ⇌ L-Ornithine + Urea in the chloroplast. L-arginine amidinohydrolase (EC 3.5.3.1), encoded by At4g08870. Imported from aragem model, gpr from Uniprot
- L-Ornithine + Carbamoyl phosphate ⇌ Orthophosphate + L-Citrulline in the chloroplast. Carbamoyl-phosphate:L-ornithine carbamoyltransferase (EC 2.1.3.3), encoded by ATSus_1_1G67170.

Genes: ATSus_1_2G28100, ATSus_1_2G40180, ATSus_1_5G13010, ATSus_1_5G52260, ATSus_1_1G67170, At4g08870